Pathway: Biosynthesis of nucleotide sugars - Sphingobacterium oryzagri
KEGG pathway sop01250
Organism: Sphingobacterium oryzagri (Prokaryotes > Bacteria > Bacteroidota > Sphingobacterium)
Derived from the reference map by orthology, which does not show that the pathway is active here.
Only part of this genome's gene assignments is listed here.
Class: Pathway map

dTDP-L-Rha biosynthesis, Glc-1P => dTDP-L-Rha (module M00793, complete in this genome):
Step 1: D-Glucose 1-phosphate => dTDP-glucose. dTTP + D-Glucose 1-phosphate <=> Diphosphate + dTDP-glucose (R02328, EC 2.7.7.24). Catalysed by glucose-1-phosphate thymidylyltransferase: rfbA (PQ465_00970).
Step 2: dTDP-glucose => dTDP-4-oxo-6-deoxy-D-glucose. dTDP-glucose <=> dTDP-4-oxo-6-deoxy-D-glucose + H2O (R06513, EC 4.2.1.46). Catalysed by dTDP-glucose 4,6-dehydratase: rfbB (PQ465_00955).
Step 3: dTDP-4-oxo-6-deoxy-D-glucose <=> dTDP-4-dehydro-beta-L-rhamnose (R06514, EC 5.1.3.13). Catalysed by dTDP-4-dehydrorhamnose 3,5-epimerase: rfbC (PQ465_00960).
Step 4: dTDP-4-dehydro-beta-L-rhamnose => dTDP-L-rhamnose. Reaction R02777.

CMP-KDO biosynthesis, ribulose-5P => CMP-KDO (module M00063, complete in this genome):
Step 1: D-Ribulose 5-phosphate => D-Arabinose 5-phosphate. Reaction R01530.
Step 2: D-Arabinose 5-phosphate => 3-Deoxy-D-manno-octulosonate 8-phosphate. 3-Deoxy-D-manno-octulosonate 8-phosphate + Orthophosphate <=> Phosphoenolpyruvate + D-Arabinose 5-phosphate + H2O (R03254, EC 2.5.1.55). Catalysed by 2-dehydro-3-deoxyphosphooctonate aldolase (KDO 8-P synthase): kdsA (PQ465_12955).
Step 3: 3-Deoxy-D-manno-octulosonate 8-phosphate => 3-Deoxy-D-manno-octulosonate. Reaction R03350.
Step 4: 3-Deoxy-D-manno-octulosonate => CMP-3-deoxy-D-manno-octulosonate. CTP + 3-Deoxy-D-manno-octulosonate <=> Diphosphate + CMP-3-deoxy-D-manno-octulosonate (R03351, EC 2.7.7.38). Catalysed by 3-deoxy-manno-octulosonate cytidylyltransferase (CMP-KDO synthetase): kdsB (PQ465_15100).

GDP-L-Fuc biosynthesis, GDP-Man => GDP-L-Fuc (module M01016, complete in this genome):
Step 1: GDP-mannose => GDP-4-dehydro-6-deoxy-D-mannose. GDP-mannose <=> GDP-4-dehydro-6-deoxy-D-mannose + H2O (R00888, EC 4.2.1.47). Catalysed by GDPmannose 4,6-dehydratase: gmd (PQ465_01105), gmd (PQ465_03090).
Step 2: GDP-4-dehydro-6-deoxy-D-mannose => GDP-L-fucose. GDP-L-fucose + NADP+ <=> GDP-4-dehydro-6-deoxy-D-mannose + NADPH + H+ (R05692, EC 1.1.1.271). Catalysed by GDP-L-fucose synthase: PQ465_19935.

UDP-MurNAc biosynthesis, Fru-6P => UDP-MurNAc (module M00995, partly present):
Step 1: D-Fructose 6-phosphate => D-Glucosamine 6-phosphate. L-Glutamine + D-Fructose 6-phosphate <=> L-Glutamate + D-Glucosamine 6-phosphate (R00768, EC 2.6.1.16). Catalysed by glutamine---fructose-6-phosphate transaminase (isomerizing): glmS (PQ465_05140).
Step 2: D-Glucosamine 6-phosphate => alpha-D-Glucosamine 1-phosphate. Reaction R02060.
Step 3: alpha-D-Glucosamine 1-phosphate => N-Acetyl-alpha-D-glucosamine 1-phosphate. Reaction R05332.
Step 4: N-Acetyl-alpha-D-glucosamine 1-phosphate => UDP-N-acetyl-alpha-D-glucosamine. Reaction R00416.
Step 5: UDP-N-acetyl-alpha-D-glucosamine => UDP-N-acetyl-3-(1-carboxyvinyl)-D-glucosamine. Phosphoenolpyruvate + UDP-N-acetyl-alpha-D-glucosamine <=> UDP-N-acetyl-3-(1-carboxyvinyl)-D-glucosamine + Orthophosphate (R00660, EC 2.5.1.7). Catalysed by UDP-N-acetylglucosamine 1-carboxyvinyltransferase: murA (PQ465_06150).
Step 6: UDP-N-acetyl-3-(1-carboxyvinyl)-D-glucosamine => UDP-N-acetylmuramate. UDP-N-acetylmuramate + NAD+ <=> UDP-N-acetyl-3-(1-carboxyvinyl)-D-glucosamine + NADH + H+ (R03191, EC 1.3.1.98). Catalysed by UDP-N-acetylmuramate dehydrogenase: murB (PQ465_15590). Alternatively: UDP-N-acetylmuramate + NADP+ <=> UDP-N-acetyl-3-(1-carboxyvinyl)-D-glucosamine + NADPH + H+ (R03192, EC 1.3.1.98). Catalysed by UDP-N-acetylmuramate dehydrogenase: murB.

GDP-D-Rha4N biosynthesis, Fru-6P => GDP-D-Rha4N (module M01006, partly present):
Step 1: D-Fructose 6-phosphate <=> D-Mannose 6-phosphate. Reaction R00772.
Step 2: D-Mannose 6-phosphate <=> D-Mannose 1-phosphate (R01818, EC 5.4.2.8). Catalysed by phosphomannomutase: glmM (PQ465_13040).
Step 3: D-Mannose 1-phosphate => GDP-mannose. GTP + D-Mannose 1-phosphate <=> Diphosphate + GDP-mannose (R00885, EC 2.7.7.13). Catalysed by mannose-1-phosphate guanylyltransferase: PQ465_01180.
Step 4: GDP-mannose => GDP-4-dehydro-6-deoxy-D-mannose. Reaction R00888 (gmd), as in step 1 of module M01016.
Step 5: GDP-4-dehydro-6-deoxy-D-mannose => GDP-4-amino-4,6-dideoxy-alpha-D-mannose. Reaction R10460.

Further reactions:
* UDP-glucose => UDP-glucuronate. UDP-glucose + H2O + 2 NAD+ <=> UDP-glucuronate + 2 NADH + 2 H+ (R00286, EC 1.1.1.22). Catalysed by UDPglucose 6-dehydrogenase: PQ465_01165.
* alpha-D-Galactose => alpha-D-Galactose 1-phosphate. ATP + alpha-D-Galactose <=> ADP + alpha-D-Galactose 1-phosphate (R01092, EC 2.7.1.6). Catalysed by galactokinase: galK (PQ465_01805).
* UDP-glucose <=> UDP-alpha-D-galactose (R00291, EC 5.1.3.2). Catalysed by UDP-glucose 4-epimerase: galE (PQ465_01850).
* alpha-D-Glucose 6-phosphate <=> D-Fructose 6-phosphate (R13199, EC 5.3.1.9). Catalysed by glucose-6-phosphate isomerase: pgi (PQ465_19755).

Modules complete in this genome:
* CMP-KDO biosynthesis, ribulose-5P => CMP-KDO (M00063)
* UDP-Gal biosynthesis, Gal => UDP-Gal (M00554)
* dTDP-L-Rha biosynthesis, Glc-1P => dTDP-L-Rha (M00793)
* GDP-L-Fuc biosynthesis, GDP-Man => GDP-L-Fuc (M01016)
* UDP-Galf biosynthesis, UDP-Glc => UDP-Galf (M01004)
